One subsystem of AGORA 1.03 Paenibacillus barengoltzii G22, a genome-scale metabolic model of Paenibacillus barengoltzii G22: 7 reactions and 17 genes.

reaction | equation | compartment | EC | gene rule | PMID
2-dehydro-3-deoxy-6-phosphogalactonate aldolase | 2-Dehydro-3-deoxy-D-galactonate 6-phosphate <-> Glyceraldehyde 3-phosphate + pyruvate | cytosol | 4.1.2.21, 4.1.2.55 | g.31355.CDS.4131 | -
galactose-6-phosphate isomerase | 6-Phospho-D-galactose <-> D-Tagatose 6-phosphate | cytosol | - | g.31355.CDS.537 | -
UTP-Glucose-1-Phosphate Uridylyltransferase | D-Glucose 1-phosphate + H+ + UTP <-> Diphosphate + UDPglucose | cytosol | - | g.31355.CDS.3764 | -
UDPglucose 4-Epimerase | UDPglucose <-> UDP-D-galactose(2-) | cytosol | 5.1.3.2 | g.31355.CDS.3753 or g.31355.CDS.122 or g.31355.CDS.372 or g.31355.CDS.3134 or g.31355.CDS.4105 | -
Galactose-1-Phosphate Uridylyltransferase | (2R,3R,4S,5R,6R)-3,4,5-trihydroxy-6-(hydroxymethyl)oxan-2-yl phosphate + H+ + UTP <-> Diphosphate + UDP-D-galactose(2-) | cytosol | 2.7.7.10, 2.7.7.64 | g.31355.CDS.521 | -
b-galactosidase | H2O + Lactose -> D-Galactose + D-glucose | cytosol | 3.2.1.108, 3.2.1.23 | (g.31355.CDS.494 or g.31355.CDS.1859 or g.31355.CDS.412 or g.31355.CDS.603 or g.31355.CDS.51 or g.31355.CDS.918 or g.31355.CDS.3447) or (g.31355.CDS.1859 or g.31355.CDS.494 or g.31355.CDS.603 or g.31355.CDS.3447 or g.31355.CDS.918 or g.31355.CDS.51 or g.31355.CDS.412) | -
Galactokinase | ATP + D-Galactose -> ADP + (2R,3R,4S,5R,6R)-3,4,5-trihydroxy-6-(hydroxymethyl)oxan-2-yl phosphate + H+ | cytosol | - | g.31355.CDS.229 | -

Subsystem: Galactose metabolism